gapfilled_cpd00264_c0 (C-CoMP-STC/GEM-mit1002): Phenylalanine, tyrosine and tryptophan biosynthesis
Organism: an organism or community that the file does not name
20 reactions and 17 genes.
The model file names no subsystems; reactions are grouped by the subsystem or pathway that their identifiers have in BiGG, VMH, KEGG or MetaCyc, so a group may be only a fragment of its pathway.

1. ATP:shikimate 3-phosphotransferase (rxn01739_c0), EC 2.7.1.71
   ATP + Shikimate => ADP + H+ + 3-phosphoshikimate  (cytosol)
   Genes: 432

2. Phosphoenolpyruvate:3-phosphoshikimate 5-O-(1-carboxyvinyl)-transferase (rxn02476_c0), EC 2.5.1.19
   Phosphoenolpyruvate + 3-phosphoshikimate <=> Phosphate + 5-O--1-Carboxyvinyl-3-phosphoshikimate  (cytosol)
   Genes: 1275 or 2106

3. 5-O-(1-Carboxyvinyl)-3-phosphoshikimate phosphate-lyase (chorismate-forming) (rxn01255_c0), EC 4.2.3.5
   5-O--1-Carboxyvinyl-3-phosphoshikimate => Phosphate + Chorismate  (cytosol)
   Genes: 1194

4. Chorismate pyruvate-lyase (amino-accepting) (rxn00727_c0), EC 4.1.3.27
   L-Glutamine + Chorismate => Pyruvate + L-Glutamate + H+ + Anthranilate  (cytosol)
   Genes: 1377 and 1376

5. N-(5-Phospho-D-ribosyl)anthranilate:pyrophosphate phosphoribosyl-transferase (rxn00791_c0), EC 2.4.2.18
   Anthranilate + PRPP => PPi + H+ + N-5-phosphoribosyl-anthranilate  (cytosol)
   Genes: 1375

6. N-(5-Phospho-beta-D-ribosyl)anthranilate ketol-isomerase (rxn02508_c0), EC 5.3.1.24
   N-5-phosphoribosyl-anthranilate <=> 1-(2-carboxyphenylamino)-1-deoxyribulose 5-phosphate  (cytosol)
   Genes: 1374

7. 1-(2-Carboxyphenylamino)-1-deoxy-D-ribulose-5-phosphate carboxy-lyase(cyclizing) (rxn02507_c0), EC 4.1.1.48
   H+ + 1-(2-carboxyphenylamino)-1-deoxyribulose 5-phosphate => H2O + CO2 + Indoleglycerol phosphate  (cytosol)
   Genes: 1374

8. (1S,2R)-1-C-(indol-3-yl)glycerol 3-phosphate D-glyceraldehyde-3-phosphate-lyase (rxn01682_c0), EC 4.1.2.8, 4.2.1.20
   Indoleglycerol phosphate <=> Glyceraldehyde3-phosphate + indol  (cytosol)
   Genes: 1373 and 1372

9. L-serine hydro-lyase (adding indole; L-tryptophan-forming) (rxn00474_c0), EC 4.2.1.122, 4.2.1.20
   L-Serine + indol => H2O + L-Tryptophan  (cytosol)
   Genes: 1373 and 1372

10. Chorismate pyruvatemutase (rxn01256_c0), EC 5.4.99.5
   Chorismate => Prephenate  (cytosol)
   Genes: 1276 or 1275 or 1276

11. Prephenate:NAD+ oxidoreductase(decarboxylating) (rxn01268_c0), EC 1.3.1.12
   NAD + Prephenate => NADH + CO2 + p-hydroxyphenylpyruvate  (cytosol)
   Genes: 1275 or 2106

12. Prephenate:NADP+ oxidoreductase(decarboxylating) (rxn01269_c0), EC 1.3.1.13
   NADP + Prephenate => NADPH + CO2 + p-hydroxyphenylpyruvate  (cytosol)
   Genes: 1275

13. prephenate hydro-lyase (decarboxylating; phenylpyruvate-forming) (rxn01000_c0), EC 4.2.1.51, 4.2.1.91
   H+ + Prephenate => H2O + CO2 + Phenylpyruvate  (cytosol)
   Genes: 1276 or 1276 or 1275

14. chorismate pyruvate-lyase (amino-accepting; anthranilate-forming) (rxn00726_c0), EC 4.1.3.27
   NH3 + Chorismate => H2O + Pyruvate + H+ + Anthranilate  (cytosol)
   Genes: 1377 and 1376

15. Shikimate:NADP+ 3-oxidoreductase (rxn01740_c0), EC 1.1.1.25, 1.1.1.282
   NADP + Shikimate <=> NADPH + H+ + 3-Dehydroshikimate  (cytosol)
   Genes: 28

16. 3-Dehydroshikimate hydro-lyase (rxn01188_c0), EC 4.2.1.118
   3-Dehydroshikimate => H2O + Protocatechuate  (cytosol)
   Genes: 1984

17. Phosphoenolpyruvate:D-erythrose-4-phosphate C-(1-carboxyvinyl)transferase (phosphate hydrolysing, 2-carboxy-2-oxoethyl-forming) (rxn01332_c0), EC 2.5.1.54, 4.1.2.15
   H2O + Phosphoenolpyruvate + D-Erythrose4-phosphate => Phosphate + DAHP  (cytosol)
   Genes: 1343 and 1274

18. 2-Dehydro-3-deoxy-D-arabino-heptonate 7-phosphate phosphate-lyase (cyclyzing) (rxn02212_c0), EC 4.2.3.4
   DAHP => Phosphate + 5-Dehydroquinate  (cytosol)
   Genes: 431

19. 3-Dehydroquinate hydro-lyase (rxn02213_c0), EC 4.2.1.10
   5-Dehydroquinate => H2O + 3-Dehydroshikimate  (cytosol)
   Genes: 3820

20. L-arogenate:NAD+ oxidoreductase (rxn00525_c0), EC 1.3.1.43, 1.3.1.79
   NAD + Pretyrosine => NADH + CO2 + L-Tyrosine  (cytosol)
   Genes: 1275

Genes: 1373, 1372, 432, 1275, 2106, 431, 1377, 1376, 1276, 28, 1194, 1984, 1374, 1375, 3820, 1343, 1274